Valine, leucine, and isoleucine metabolism in Salmonella enterica subsp enterica serovar Newport str CVM 19443
Subsystem of AGORA2 Salmonella enterica subsp enterica serovar Newport str CVM 19443, a genome-scale metabolic model of Salmonella enterica subsp enterica serovar Newport str CVM 19443, version 2.01. It holds 34 reactions and 40 genes.

1. acyl-CoA dehydrogenase (Isobutiryl-CoA), EC 1.3.8.1
   2 isobutyryl-CoA(4-) + O2 -> 2 2-Methylprop-2-enoyl-CoA + 2 H2O  (cytosol)
   Genes: SEEN443_RS38780
   MetaNetX MNXR428

2. 2-Methylpropanoyl-coa[c]:(acceptor) 2,3-oxidoreductase, EC 1.3.8.1, 1.3.8.7, 1.3.99.12
   FAD + isobutyryl-CoA(4-) <-> 2-Methylprop-2-enoyl-CoA + FADH2  (cytosol)
   Genes: SEEN443_RS25525
   MetaNetX MNXR81485

3. (2S)-alpha-Leucine 2,3-aminomutase
   L-leucine <-> (3R)-beta-Leucine  (cytosol)
   Genes: WP_000367601.1 or SEEN443_RS44910

4. dihydroxy-acid dehydratase (2,3-dihydroxy-3-methylbutanoate), EC 4.2.1.9
   (R)-2,3-Dihydroxy-3-methylbutanoate -> 3-methyl-2-oxobutanoate + H2O  (cytosol)
   Genes: 858309.3.3176.peg or 858309.3.4732.peg
   MetaNetX MNXR68691

5. 3-methyl-2-oxobutanoate synthase, EC 2.3.3.13, 4.1.3.12
   3-Carboxy-3-hydroxy-4-methylpentanoate + CoA + H+ <-> 3-methyl-2-oxobutanoate + Acetyl-CoA + H2O  (cytosol)
   Genes: 858309.3.658.peg
   MetaNetX MNXR3135

6. Valine Transaminase, EC 2.6.1.42, 2.6.1.6
   2-Oxoglutarate + L-valine <-> 3-methyl-2-oxobutanoate + L-glutamate  (cytosol)
   Genes: 858309.3.4733_18.peg
   KEGG R01214; MetaNetX MNXR96230

7. Valine-pyruvate aminotransferase, reversible, EC 2.6.1.66
   Pyruvate + L-valine <-> 3-methyl-2-oxobutanoate + L-alanine  (cytosol)
   Genes: 858309.3.3319.peg
   MetaNetX MNXR5342

8. Isoleucine Transaminase, EC 2.6.1.42
   2-Oxoglutarate + L-isoleucine <-> 3-methyl-2-oxopentanoate + L-glutamate  (cytosol)
   Genes: 858309.3.4733_18.peg
   Rhea 24804; KEGG R02199; MetaNetX MNXR96228

9. 2-oxoisovalerate dehydrogenase (acylating; 3-methyl-2-oxopentanoate), EC 1.2.1.25
   3-methyl-2-oxopentanoate + CoA + NAD+ -> 2-methylbutanoyl-CoA(4-) + CO2 + NADH  (cytosol)
   MetaNetX MNXR79602

10. (S)-2-methylbutanoyl-coa[c]:acceptor 2,3-oxidoreductase, EC 1.3.8.1, 1.3.8.7, 1.3.99.12
   2-methylbutanoyl-CoA(4-) + FAD <-> 2-methylcrotonoyl-CoA(4-) + FADH2  (cytosol)
   Genes: SEEN443_RS25525
   MetaNetX MNXR81481

11. (S)-2-methylbutanoyl-CoA:oxygen 2,3-oxidoreductase, EC 1.3.8.1
   2 2-methylbutanoyl-CoA(4-) + O2 -> 2 2-methylcrotonoyl-CoA(4-) + 2 H2O  (cytosol)
   Genes: SEEN443_RS38780
   MetaNetX MNXR79601

12. Leucine Transaminase, EC 2.6.1.42, 2.6.1.6, 2.6.1.67
   2-Oxoglutarate + L-leucine <-> 4-methyl-2-oxopentanoate + L-glutamate  (cytosol)
   Genes: 858309.3.4733_18.peg
   Rhea 18324; KEGG R01090; MetaNetX MNXR96229

13. 2-oxoisovalerate dehydrogenase (acylating; 4-methyl-2-oxopentaoate), EC 1.2.1.25
   4-methyl-2-oxopentanoate + CoA + NAD+ <-> CO2 + Isovaleryl-CoA + NADH  (cytosol)
   MetaNetX MNXR3955

14. 3 hydroxyisobutyrate dehydrogenase, EC 1.1.1.31
   3-hydroxy-2-methylpropanoate + NAD+ -> 2-methyl-3-oxopropanoate + H+ + NADH  (cytosol)
   Genes: SEEN443_RS44530 or SEEN443_RS46400
   MetaNetX MNXR2960

15. (2R,3S)-3-methylmalate:NAD+ oxidoreductase
   D-erythro-3-Methylmalate + NAD+ -> 2-Oxobutanoate + CO2 + NADH  (cytosol)
   Genes: 858309.3.659.peg

16. (S)-2-Aceto-2-hydroxybutanoate pyruvate-lyase (carboxylating), EC 2.2.1.6
   2-Oxobutanoate + Hydroxy ethyl Thiamin diphosphate <-> (S)-2-Aceto-2-hydroxybutanoate + Thiamine diphosphate  (cytosol)
   Genes: 858309.3.329_7.peg or 858309.3.330_6.peg or 858309.3.4734_7.peg or 858309.3.4735_6.peg or 858309.3.655_7.peg or 858309.3.656_6.peg
   MetaNetX MNXR79679

17. (S)-2-Aceto-2-hydroxybutanoate isomerase, EC 1.1.1.86, 5.4.99.3
   (S)-2-Aceto-2-hydroxybutanoate <-> (R)-3-Hydroxy-3-methyl-2-oxopentanoate  (cytosol)
   Genes: (WP_000024942.1 or SEEN443_RS46740) or (SEEN443_RS46740 or WP_000024942.1)
   MetaNetX MNXR76597

18. (R)-2,3-Dihydroxy-3-methylpentanoate:NADP+ oxidoreductase, EC 1.1.1.86
   (R)-2,3-Dihydroxy-3-methylpentanoate + NADP+ <-> (R)-3-Hydroxy-3-methyl-2-oxopentanoate + H+ + NADPH  (cytosol)
   Genes: (WP_000024942.1 or SEEN443_RS46740) or (WP_000024942.1 or SEEN443_RS46740)
   MetaNetX MNXR83171

19. ketol-acid reductoisomerase (2-Acetolactate), EC 1.1.1.86
   (S)-2-Aceto-2-hydroxybutanoate + H+ + NADPH <-> (R)-2,3-Dihydroxy-3-methylpentanoate + NADP+  (cytosol)
   Genes: 858309.3.4727.peg

20. Dihydroxy-acid dehydratase (2,3-dihydroxy-3-methylpentanoate), EC 4.2.1.9
   (R)-2,3-Dihydroxy-3-methylpentanoate -> 3-methyl-2-oxopentanoate + H2O  (cytosol)
   Genes: 858309.3.3176.peg or 858309.3.4732.peg
   MetaNetX MNXR79704

21. pyruvatethiamin diphosphate acetaldehydetransferase, EC 2.2.1.6
   H+ + Pyruvate + Thiamine diphosphate -> CO2 + Hydroxy ethyl Thiamin diphosphate  (cytosol)
   Genes: SEEN443_RS44440 or ((SEEN443_RS46780 or SEEN443_RS26455 or SEEN443_RS27975) and (SEEN443_RS27970 or WP_001750262.1 or SEEN443_RS46775 or SEEN443_RS26450)) or SEEN443_RS27790 or WP_000168439.1 or SEEN443_RS44440
   MetaNetX MNXR73600

22. 2-Acetolactate pyruvate-lyase (carboxylating), EC 2.2.1.6
   (S)-2-Acetolactate + Thiamine diphosphate <-> Hydroxy ethyl Thiamin diphosphate + Pyruvate  (cytosol)
   Genes: 858309.3.329_7.peg or 858309.3.330_6.peg or 858309.3.4734_7.peg or 858309.3.4735_6.peg or 858309.3.655_7.peg or 858309.3.656_6.peg
   MetaNetX MNXR70454

23. acetolactate synthase, EC 2.2.1.6
   H+ + 2 Pyruvate -> (S)-2-Acetolactate + CO2  (cytosol)
   Genes: WP_000168439.1
   MetaNetX MNXR68259

24. (S)-2-Acetolactate isomerase, EC 5.4.99.3, 1.1.1.86
   (S)-2-Acetolactate <-> 2-Oxo-3-hydroxyisovalerate  (cytosol)
   Genes: 858309.3.4727.peg
   MetaNetX MNXR74397

25. ketol-acid reductoisomerase (2,3-dihydroxy-3-methylbutanoate), EC 1.1.1.86
   (R)-2,3-Dihydroxy-3-methylbutanoate + NADP+ <-> 2-Oxo-3-hydroxyisovalerate + H+ + NADPH  (cytosol)
   Genes: 858309.3.4727.peg
   MetaNetX MNXR74267

26. ketol-acid reductoisomerase (2,3-dihydroxy-3-methylbutanoate), EC 1.1.1.86
   (R)-2,3-Dihydroxy-3-methylbutanoate + NADP+ <-> (S)-2-Acetolactate + H+ + NADPH  (cytosol)
   Genes: 858309.3.4727.peg
   MetaNetX MNXR69294

27. Lipoamide synthase, EC 1.2.4.1
   S-Acetyldihydrolipoamide + Thiamine diphosphate -> Hydroxy ethyl Thiamin diphosphate + lipoamide  (cytosol)
   Genes: SEEN443_RS27790
   MetaNetX MNXR79609

28. 3-isopropylmalate dehydrogenase (EC 1.1.1.85)
   3-Carboxy-2-hydroxy-4-methylpentanoate + NAD+ <-> 3-Carboxy-4-methyl-2-oxopentanoate + H+ + NADH  (cytosol)
   Genes: 858309.3.659.peg
   MetaNetX MNXR3132

29. 2-Oxo-4-methyl-3-carboxypentanoate decarboxylation, EC 1.1.1.85
   3-Carboxy-4-methyl-2-oxopentanoate + H+ -> 4-methyl-2-oxopentanoate + CO2  (cytosol)
   MetaNetX MNXR3962

30. 3-isopropylmalate dehydratase, EC 4.2.1.33
   3-Carboxy-2-hydroxy-4-methylpentanoate <-> 2-Isopropylmaleate + H2O  (cytosol)
   Genes: 858309.3.1568_16.peg or 858309.3.1569_15.peg or 858309.3.660_15.peg or 858309.3.661_16.peg
   MetaNetX MNXR3134

31. 2-isopropylmalate hydratase, EC 4.2.1.33
   2-Isopropylmaleate + H2O <-> 3-Carboxy-3-hydroxy-4-methylpentanoate  (cytosol)
   Genes: 858309.3.1568_16.peg or 858309.3.1569_15.peg or 858309.3.660_15.peg or 858309.3.661_16.peg
   MetaNetX MNXR3133

32. 2-Methylacetyl-CoA thiolase, EC 2.3.1.16
   2-methylacetoacetyl-CoA(4-) + CoA -> Acetyl-CoA + Propanoyl-CoA  (cytosol)
   Genes: SEEN443_RS44525 or WP_000438778.1 or SEEN443_RS46405 or WP_001248130.1
   MetaNetX MNXR342

33. (2R,3S)-2-methylmalyl-CoA hydro-lyase (2-methylfumaryl-CoA-forming)
   L-erythro-3-Methylmalyl-CoA <-> H2O + H+ + Mesaconyl-CoA  (cytosol)
   Genes: SEEN443_RS44530 or SEEN443_RS46400

34. methylmalonate-semialdehyde dehydrogenase (propanol), EC 1.2.1.27
   CoA + NAD+ + Propanal -> H+ + NADH + Propanoyl-CoA  (cytosol)
   Genes: SEEN443_RS33700
   MetaNetX MNXR3606

Genes: WP_000024942.1, SEEN443_RS46740, SEEN443_RS25525, 858309.3.658.peg, 858309.3.329_7.peg, 858309.3.330_6.peg, 858309.3.4734_7.peg, 858309.3.4735_6.peg, 858309.3.655_7.peg, 858309.3.656_6.peg, WP_000168439.1, SEEN443_RS44440, SEEN443_RS46780, SEEN443_RS26455, SEEN443_RS27975, SEEN443_RS27970, WP_001750262.1, SEEN443_RS46775, SEEN443_RS26450, SEEN443_RS27790, SEEN443_RS38780, 858309.3.4727.peg, WP_000367601.1, SEEN443_RS44910, 858309.3.3176.peg, 858309.3.4732.peg, SEEN443_RS44530, SEEN443_RS46400, 858309.3.4733_18.peg, 858309.3.659.peg, 858309.3.1568_16.peg, 858309.3.1569_15.peg, 858309.3.660_15.peg, 858309.3.661_16.peg, SEEN443_RS44525, WP_000438778.1, SEEN443_RS46405, WP_001248130.1, SEEN443_RS33700, 858309.3.3319.peg